AGORA2 Escherichia coli 99 0713: Tyrosine metabolism
Organism: Escherichia coli 99 0713
9 reactions and 15 genes.

1. 3, 4-Dihydroxyphenylethyleneglycol:NAD+ Oxidoreductase (34DHOXPEGOX), EC 1.1.1.1
   3,4-Dihydroxymandelaldehyde + H+ + NADH <-> 3,4-Dihydroxyphenylethyleneglycol + NAD+  (cytosol)
   Genes: BE07_RS00510 or BE07_RS15405 or BE07_RS00465 or BE07_RS00590 or BE07_RS21070

2. Gentisate:oxygen 1,2-oxidoreductase (decyclizing) (GNSTOR)
   2,5-dihydroxybenzoate + O2 <-> H+ + Maleylpyruvate  (cytosol)
   Genes: BE07_RS10925 or WP_000131688.1

3. 3-Maleylpyruvate cis-trans-isomerase (MPTI)
   Maleylpyruvate <-> 3-Fumarylpyruvate  (cytosol)
   Genes: WP_000861334.1

4. Arogenate dehydrogenase (NAD+) (L_AROND), EC 1.3.1.43
   L-Arogenate + NAD+ <-> CO2 + NADH + L-tyrosine  (cytosol)
   Genes: 1005424.3.3367_10_23.peg

5. 2-iminoacetate synthase (2IMZS)
   S-Adenosyl-L-methionine + NADPH + L-tyrosine <-> 5-Deoxyadenosine + H+ + Iminoglycine + L-methionine + NADP+ + p-Cresol  (cytosol)
   Genes: 1005424.3.4824.peg

6. Tyrosine Transaminase (TYRTA), EC 2.6.1.1, 2.6.1.5, 2.6.1.57, 2.6.1.9
   2-Oxoglutarate + L-tyrosine <-> 3-(4-hydroxyphenyl)pyruvate + L-glutamate  (cytosol)
   Genes: 1005424.3.1265_16_21.peg or 1005424.3.1265_16_21.peg or 1005424.3.2705_20.peg or 1005424.3.4895_16.peg

7. 4-Hydroxyphenylpyruvate:oxygen oxidoreductase (decarboxylating) (34HPPORdc)
   2 3-(4-hydroxyphenyl)pyruvate + O2 -> 2 4-hydroxyphenylacetate + 2 CO2  (cytosol)
   Genes: WP_000815358.1

8. prephenate dehydrogenase (PPND), EC 1.3.1.12
   NAD+ + Prephenate -> 3-(4-hydroxyphenyl)pyruvate + CO2 + NADH  (cytosol)
   Genes: 1005424.3.3367_10_23.peg

9. PrephenateNADP+ oxidoreductase(decarboxylating) (PPND2), EC 1.3.1.13
   NADP+ + Prephenate -> 3-(4-hydroxyphenyl)pyruvate + CO2 + NADPH  (cytosol)
   Genes: BE07_RS08615